One subsystem of output_pathwaytools_IAI1 (PaulineGHG/aucomana), a genome-scale metabolic model of an organism or community that the file does not name: 4 reactions and 5 genes.

reaction | equation | compartment | EC | gene rule | PMID
carbamoyl phosphate synthetase small subunit, glutamine amidotransferase | 2 ATP + hydrogencarbonate + ammonium → 2 ADP + phosphate + carbamoyl phosphate + 2 H+ | cytosol | - | (ECIAI1_0033) or (ECIAI1_0034) | -
ornithine carbamoyltransferase 1 | L-ornithine + carbamoyl phosphate ⇌ H+ + L-citrulline + phosphate | cytosol | - | ECIAI1_4485 | -
argininosuccinate synthetase | L-aspartate + ATP + L-citrulline → H+ + L-arginino-succinate + diphosphate + AMP | cytosol | - | ECIAI1_3321 | -
argininosuccinate lyase | L-arginino-succinate ⇌ fumarate + L-arginine | cytosol | - | ECIAI1_4168 | -

Genes: ECIAI1_4168, ECIAI1_3321, ECIAI1_4485, ECIAI1_0033, ECIAI1_0034

Subsystem: urea cycle